# 2-Acyl-sn-glycero-3-phosphoethanolamine (N-C14:0) metabolism (SMP0702008)

Organism: Xanthomonas campestris pv. campestris (strain B100)
Category: Metabolite Pathway / Metabolic
Propagated by homology from SMP0653515

## Description
The metabolism of 1-Acyl-sn-glycero-3-phosphoethanolamine compounds represents a tightly coordinated sequence of biosynthetic and degradative processes that connect lipid metabolism with central carbon pathways such as glycolysis. The pathway typically begins with the formation of glycerol 3-phosphate, generated through the NADPH-dependent reduction of dihydroxyacetone phosphate (DHAP) by glycerol-3-phosphate dehydrogenase, linking the lipid pathway to glycolytic intermediates. This glycerol 3-phosphate then serves as a foundational scaffold for phospholipid biosynthesis. In the first acylation step, glycerol-3-phosphate acyltransferase transfers an acyl group from a corresponding acyl-CoA (such as lauroyl-, myristoyl-, or palmitoyl-CoA) to the sn-1 position, producing a lysophosphatidic acid (LysoPA) species. A second acyl chain, typically unsaturated, is added at the sn-2 position by 1-acylglycerol-3-phosphate O-acyltransferase, forming a fully acylated phosphatidic acid (PA). This PA is then activated by CDP-diglyceride synthetase using cytidine triphosphate (CTP) to yield CDP-diacylglycerol (CDP-DG), a key intermediate in the biosynthesis of phospholipids. Through the action of phosphatidylserine synthase, L-serine is incorporated to form phosphatidylserine (PS), which is subsequently decarboxylated by phosphatidylserine decarboxylase to produce phosphatidylethanolamine (PE). This PE can then undergo N-acylation of its ethanolamine headgroup, catalyzed by phospholipase A1, which transfers an additional acyl group (often saturated) from an acyl-CoA to form 1-Acyl-sn-glycero-3-phosphoethanolamine (N-acyl-PE). At this point, the N-acyl-PE molecule may function as a membrane-associated signaling or structural lipid. However, it can also be routed back into central metabolism. Glycerophosphoryl diester phosphodiesterase hydrolyzes the compound to yield 1-acyl-sn-glycerol 3-phosphate, ethanolamine, and a proton. The liberated ethanolamine is further catabolized by ethanolamine ammonia-lyase, which converts it into acetaldehyde and ammonia. Acetaldehyde is then oxidized by acetaldehyde dehydrogenase in the presence of NAD⁺ and Coenzyme A to form acetyl-CoA, a core metabolic intermediate that feeds directly into the TCA cycle or glycolysis via the acetyl-CoA.